Rectum.out.p_ctg.gfa.seq.fa.len.circular.fa.121 (ParkinsonLab/ChickenGIT_modeling): guanine and guanosine salvage
Organism: an organism or community that the file does not name
13 reactions and 2 genes.

1. Adenosine:phosphate alpha-D-ribosyltransferase, EC 2.4.2.1
   Phosphate + Adenosine <=> Ribose 1-phosphate + Adenine  (cytosol)
   Genes: Rectum_out_p_ctg_gfa_seq_fa_len_circular_777183_777887
   KEGG R01561; MetaNetX MNXR103343

2. Deoxyadenosine:orthophosphate ribosyltransferase, EC 2.4.2.1
   Phosphate + Deoxyadenosine <=> Adenine + deoxyribose-1-phosphate  (cytosol)
   Genes: Rectum_out_p_ctg_gfa_seq_fa_len_circular_777183_777887
   KEGG R02557; MetaNetX MNXR103344

3. Deoxyguanosine:orthophosphate ribosyltransferase, EC 2.4.2.1
   Phosphate + Deoxyguanosine <=> Guanine + deoxyribose-1-phosphate  (cytosol)
   Genes: Rectum_out_p_ctg_gfa_seq_fa_len_circular_777183_777887
   KEGG R01969; MetaNetX MNXR103346

4. GMP:diphosphate 5-phospho-alpha-D-ribosyltransferase, EC 2.4.2.22
   PRPP + Guanine => PPi + H+ + GMP  (cytosol)
   Genes: Rectum_out_p_ctg_gfa_seq_fa_len_circular_671973_672542
   KEGG R01229; MetaNetX MNXR100409

5. guanosine:phosphate alpha-D-ribosyltransferase, EC 2.4.2.1
   Phosphate + Guanosine <=> Ribose 1-phosphate + Guanine  (cytosol)
   Genes: Rectum_out_p_ctg_gfa_seq_fa_len_circular_777183_777887
   KEGG R02147; MetaNetX MNXR103345

6. inosine:phosphate alpha-D-ribosyltransferase, EC 2.4.2.1
   Phosphate + Inosine <=> Ribose 1-phosphate + HYXN  (cytosol)
   Genes: Rectum_out_p_ctg_gfa_seq_fa_len_circular_777183_777887
   KEGG R01863; MetaNetX MNXR103347

7. Deoxyinosine:orthophosphate ribosyltransferase, EC 2.4.2.1
   Phosphate + Deoxyinosine <=> HYXN + deoxyribose-1-phosphate  (cytosol)
   Genes: Rectum_out_p_ctg_gfa_seq_fa_len_circular_777183_777887
   KEGG R02748; MetaNetX MNXR103348

8. deoxyuridine:orthophosphate 2-deoxy-D-ribosyltransferase, EC 2.4.2.1
   Phosphate + Deoxyuridine <=> Uracil + deoxyribose-1-phosphate  (cytosol)
   Genes: Rectum_out_p_ctg_gfa_seq_fa_len_circular_777183_777887
   KEGG R02484; MetaNetX MNXR97818

9. purine-nucleoside:phosphate ribosyltransferase, EC 2.4.2.1
   Phosphate + Nebularine <=> Ribose 1-phosphate + Purine  (cytosol)
   Genes: Rectum_out_p_ctg_gfa_seq_fa_len_circular_777183_777887
   KEGG R08368; MetaNetX MNXR103350

10. N-Ribosylnicotinamide:orthophosphate ribosyltransferase, EC 2.4.2.1
   Phosphate + N-Ribosylnicotinamide => H+ + Ribose 1-phosphate + Nicotinamide  (cytosol)
   Genes: Rectum_out_p_ctg_gfa_seq_fa_len_circular_777183_777887
   KEGG R02294; MetaNetX MNXR103048

11. Nicotinate D-ribonucleoside:orthophosphate ribosyltransferase, EC 2.4.2.1
   Phosphate + Nicotinate D-ribonucleoside => H+ + Ribose 1-phosphate + Niacin  (cytosol)
   Genes: Rectum_out_p_ctg_gfa_seq_fa_len_circular_777183_777887
   KEGG R02295; MetaNetX MNXR102011

12. Xanthosine:orthophosphate ribosyltransferase, EC 2.4.2.1
   Phosphate + Xanthosine => Ribose 1-phosphate + XAN  (cytosol)
   Genes: Rectum_out_p_ctg_gfa_seq_fa_len_circular_777183_777887
   KEGG R02297; MetaNetX MNXR103349

13. XMP:pyrophosphate phosphoribosyltransferase, EC 2.4.2.22
   PRPP + XAN => PPi + H+ + XMP  (cytosol)
   Genes: Rectum_out_p_ctg_gfa_seq_fa_len_circular_671973_672542
   KEGG R02142; MetaNetX MNXR105243